One subsystem of AGORA2 Helicobacter pylori F32, a genome-scale metabolic model of Helicobacter pylori F32, version 2.01: 9 reactions and 15 genes.
Reactions are grouped by the subsystem they have in other AGORA2 strains.

reaction | equation | compartment | EC | gene rule | PMID
Acetyl-CoA:carbon-dioxide ligase (ADP-forming) | Acetyl-CoA + Carboxybiotin-carboxyl-carrier protein => Holocarboxylase (biotin covalent bound to Lys residue of apoC) + Malonyl-CoA | cytoplasm | 6.4.1.2 | HPF32_RS02785 and HPF32_RS02100 | -
Acyl-CoA hydrolase | Acyl coenzyme A + Water <=> R total + Coenzyme A + 2 proton | cytoplasm | - | HPF32_RS02385 | -
(R)-Acetoin racemase | (R)-Acetoin <=> (S)-Acetoin | cytoplasm | - | WP_000861459.1 or HPF32_RS07420 | -
(S)-alpha-hydroxyglutarate dehydrogenase | Nicotinamide adenine dinucleotide + (S)-2-Hydroxyglutarate <=> 2-Oxoglutarate + proton + Nicotinamide adenine dinucleotide - reduced | cytoplasm | - | HPF32_RS00560 or WP_000285142.1 | -
alcohol dehydrogenase (glycerol) | D-Glyceraldehyde + proton + Nicotinamide adenine dinucleotide - reduced <=> Glycerol + Nicotinamide adenine dinucleotide | cytoplasm | 1.1.1.1 | HPF32_RS05335 | -
Hydroxyacylglutathione Hydrolase | Water + (R)-S-lactoylglutathionate(1-) => Reduced glutathione + proton + D-lactate | cytoplasm | 3.1.2.6 | HPF32_RS04000 | -
Pyruvate-flavodoxin oxidoreductase (EC 1.2.7.-) | Acetyl-CoA + Carbon dioxide + Reduced ferredoxin <=> Coenzyme A + Oxidized ferredoxin + proton + Pyruvate | cytoplasm | 1.2.7.1 | HPF32_RS05360 or HPF32_RS05375 or HPF32_RS05370 or HPF32_RS05365 | -
2-aceto-2-hydroxybutanoate synthase | 2-Oxobutanoate + proton + Pyruvate => (S)-2-Aceto-2-hydroxybutanoate + Carbon dioxide | cytoplasm | 2.2.1.6 | WP_000751311.1 | -
phosphotransacetylase | Acetyl-CoA + hydrogenphosphate <=> Acetyl phosphate + Coenzyme A | cytoplasm | 2.3.1.8 | HPF32_RS07710 | -

Subsystem: Pyruvate metabolism